Lreu_LR9 (Lactobacillus_reuteri_MM41A_GEM): genome-scale metabolic model of Limosilactobacillus reuteri

The model has 1065 reactions, 939 metabolites and 1024 genes. Metabolites by compartment: cytosol 785, extracellular space 106, default 48.
The model file names no subsystems; reactions are grouped by the subsystem or pathway that their identifiers have in BiGG, VMH, KEGG or MetaCyc, so a group may be only a fragment of its pathway.

Subsystems (reactions, genes):
- Transport: 112, 211
- Reactions with no subsystem: 108, 132
- Exchange and demand reactions: 105, 0
- Cofactor and Prosthetic Group Biosynthesis: 100, 104
- Nucleotide Salvage Pathway: 89, 74
- Cell Envelope Biosynthesis: 88, 41
- Alternate Carbon Metabolism: 56, 98
- Transport, extracellular: 41, 23
- Membrane Lipid Metabolism: 25, 26
- Glycerophospholipid metabolism: 25, 11
- Purine and Pyrimidine Biosynthesis: 25, 38
- tRNA charging: 19, 24
- Methionine Metabolism: 17, 22
- Threonine and Lysine Metabolism: 17, 28
- Tyrosine, Tryptophan, and Phenylalanine Metabolism: 16, 24
- Amino Acid Metabolism: 15, 13
- Arginine and proline metabolism: 15, 23
- Glycolysis / Gluconeogenesis: 15, 52
- Folate Metabolism: 13, 17
- Histidine metabolism: 10, 13
- Pentose phosphate pathway: 8, 15
- Oxidative Phosphorylation: 8, 15
- Citric Acid Cycle: 7, 20
- Alanine and Aspartate Metabolism: 7, 11
- Sterol Biosynthesis: 7, 5
- Glycine and Serine Metabolism: 6, 12
- Peptidoglycan Metabolism: 6, 4
- Pyruvate metabolism: 5, 20
- Nitrogen metabolism: 5, 9
- Amino acids and related molecules: 5, 7
- Anaplerotic Reactions: 5, 9
- Carbohydrates and related molecules: 4, 3
- Cysteine Metabolism: 4, 8
- Purine metabolism: 4, 7
- Metabolite Repair: 4, 2
- Butanoate metabolism: 3, 1
- Nucleotide Metabolism: 3, 5
- Glycerolipid metabolism: 3, 9
- Methylglyoxal Metabolism: 3, 6
- Fatty Acid Metabolism: 3, 1
- Glutamate metabolism: 3, 6
- Pyrimidine metabolism: 3, 2
- Valine, leucine and isoleucine degradation: 3, 4
- Porphyrin and chlorophyll metabolism: 3, 4
- Valine, leucine, and isoleucine metabolism: 2, 7
- Carbohydrate Metabolism: 2, 3
- Riboflavin metabolism: 2, 4
- Nucleotides and nucleic acids: 2, 3
- Vitamins and Cofactor Biosynthesis: 2, 2
- Thiamine metabolism: 2, 4
- Membrane bioenergetics: 2, 7
- Cholesterol metabolism: 2, 3
- Teichoic acid biosynthesis: 2, 2
- Galactose metabolism: 2, 2
- Starch and sucrose metabolism: 2, 7
- Transport of unknown mechanism: 1, 0
- IMP Biosynthesis: 1, 3
- 1 2 Propanediol Catabolism: 1, 2
- Peptidoglycan biosynthesis: 1, 2
- Coenzymes and prosthetic groups: 1, 1
- ATP-driven transport: 1, 2
- Biomass and maintenance functions: 1, 2
- Transport, Inner Membrane: 1, 16
- Benzoate degradation: 1, 2
- Folate biosynthesis: 1, 1
- Putative Transporters: 1, 1
- Glyoxylate Metabolism: 1, 1
- Nicotinate and nicotinamide metabolism: 1, 3
- Aromatic Compounds Degradation, Nicotinic acid pathway: 1, 1
- Fructose and mannose metabolism: 1, 1
- PEP-dependent transporter: 1, 8
- Selenoamino acid metabolism: 1, 3
- Transport, Outer Membrane Porin: 1, 1
- Tryptophan metabolism: 1, 3
- Polyprenyl Metabolism: 1, 1

Biomass reaction Biomass equation LLA specific: 0.0064 capsular polysaccharide linkage unit LRE specific [default] + 0.00074 DNA composition lactis specific [cytosol] + 0.00015 Lipoteichoic acid n16 with 0 38 ala and 062 gal [cytosol] + 0.119 Peptidoglycan [cytosol] + 0.004201 Protein for biomass lactis specific v3 [cytosol] + 0.00329 RNA biosynthesis lactis [cytosol] + 39.4 ATP [cytosol] + 0.000138 Cardiolipin lactis specific [cytosol] + 0.0002 Coenzyme A [cytosol] + 9.6e-05 Diglucosyl 1 2 diacylglycerol [cytosol] + 39.4 H2O [cytosol] + 1.3e-05 1 lysyl phosphatidyl glycerol LRE specific [default] + 1.3e-05 Monoglucosyl 1 2 diacylglycerol [cytosol] + 0.002 Nicotinamide adenine dinucleotide [cytosol] + 6.1e-05 Phospatidylglycerol Lactis specific [cytosol] + 1e-05 5,6,7,8-Tetrahydrofolate [cytosol] + 1e-05 Thiamine diphosphate [cytosol] + 0.0002 Undecaprenyl diphosphate [cytosol] => 39.4 ADP [cytosol] + 39.4 H+ [cytosol] + 39.4 Phosphate [cytosol]

Biomass reaction Biomass equation LLA specific: 0.0064 capsular polysaccharide linkage unit LRE specific [default] + 0.00074 DNA composition lactis specific [cytosol] + 0.00015 Lipoteichoic acid n16 with 0 38 ala and 062 gal [cytosol] + 0.119 Peptidoglycan [cytosol] + 0.004201 Protein for biomass lactis specific v3 [cytosol] + 0.00329 RNA biosynthesis lactis [cytosol] + 0.000138 Cardiolipin lactis specific [cytosol] + 0.0002 Coenzyme A [cytosol] + 9.6e-05 Diglucosyl 1 2 diacylglycerol [cytosol] + H2O [cytosol] + 1.3e-05 1 lysyl phosphatidyl glycerol LRE specific [default] + 1.3e-05 Monoglucosyl 1 2 diacylglycerol [cytosol] + 0.002 Nicotinamide adenine dinucleotide [cytosol] + 6.1e-05 Phospatidylglycerol Lactis specific [cytosol] + 1e-05 5,6,7,8-Tetrahydrofolate [cytosol] + 1e-05 Thiamine diphosphate [cytosol] + 0.0002 Undecaprenyl diphosphate [cytosol] =>